# Arginine and proline metabolism - Zymomonas mobilis subsp. mobilis NRRL B-12526
KEGG pathway zmr00330
Organism: Zymomonas mobilis subsp. mobilis NRRL B-12526 (Prokaryotes > Bacteria > Alphaproteobacteria > Zymomonas)
The steps and any description are KEGG's general ones. This genome's genes are matched to them by orthology.
Class: Metabolism > Amino acid metabolism

## Proline biosynthesis, glutamate => proline (module M00015, complete in this genome)
1) L-Glutamate => L-Glutamyl 5-phosphate. ATP + L-Glutamate <=> ADP + L-Glutamyl 5-phosphate (R00239, EC 2.7.2.11). Catalysed by glutamate 5-kinase: proB (A254_01030).
2) L-Glutamyl 5-phosphate => L-Glutamate 5-semialdehyde. L-Glutamate 5-semialdehyde + Orthophosphate + NADP+ <=> L-Glutamyl 5-phosphate + NADPH + H+ (R03313, EC 1.2.1.41). Catalysed by glutamate-5-semialdehyde dehydrogenase: proA (A254_01498).
3) L-Glutamate 5-semialdehyde <=> (S)-1-Pyrroline-5-carboxylate. L-Glutamate 5-semialdehyde <=> (S)-1-Pyrroline-5-carboxylate + H2O (R03314). Non-enzymatic.
4) (S)-1-Pyrroline-5-carboxylate <=> L-Proline. L-Proline + NADP+ <=> (S)-1-Pyrroline-5-carboxylate + NADPH + H+ (R01251, EC 1.5.1.2). Catalysed by pyrroline-5-carboxylate reductase: A254_00942, A254_00047.

## Polyamine biosynthesis, arginine => ornithine => putrescine (module M00134, complete in this genome)
1) L-Arginine => L-Ornithine. L-Arginine + H2O <=> L-Ornithine + Urea (R00551, EC 3.5.3.1). Catalysed by arginase: arg (A254_00834).
2) L-Ornithine => Putrescine. L-Ornithine <=> Putrescine + CO2 (R00670, EC 4.1.1.17). Catalysed by ornithine decarboxylase: ldc (A254_00297).

## Arginine succinyltransferase pathway, arginine => glutamate (module M00879, partly present)
1) L-Arginine => N2-Succinyl-L-arginine. Succinyl-CoA + L-Arginine <=> CoA + N2-Succinyl-L-arginine (R00832, EC 2.3.1.109). Catalysed by arginine N-succinyltransferase: aruG (A254_00628).
2) N2-Succinyl-L-arginine => N2-Succinyl-L-ornithine. N2-Succinyl-L-arginine + 2 H2O <=> N2-Succinyl-L-ornithine + CO2 + 2 Ammonia (R04189, EC 3.5.3.23). Catalysed by succinylarginine dihydrolase: astB (A254_00161).
3) N2-Succinyl-L-ornithine => N-Succinyl-L-glutamate 5-semialdehyde. Reaction R04217. No gene is listed for this step.
4) N-Succinyl-L-glutamate 5-semialdehyde => N-Succinyl-L-glutamate. N-Succinyl-L-glutamate 5-semialdehyde + NAD+ + H2O <=> N-Succinyl-L-glutamate + NADH + H+ (R05049, EC 1.2.1.71). Catalysed by succinylglutamic semialdehyde dehydrogenase: astD (A254_00067).
5) N-Succinyl-L-glutamate => L-Glutamate. Reaction R00411. No gene is listed for this step.

## Further reactions
* (S)-1-Pyrroline-5-carboxylate <=> L-Proline. L-Proline + NAD+ <=> (S)-1-Pyrroline-5-carboxylate + NADH + H+ (R01248, EC 1.5.1.2). Catalysed by pyrroline-5-carboxylate reductase: A254_00942, A254_00047.
* Agmatine => N-Carbamoylputrescine. Agmatine + H2O <=> N-Carbamoylputrescine + Ammonia (R01416, EC 3.5.3.12). Catalysed by agmatine deiminase: aguA (A254_01755).
* N-Carbamoylputrescine => Putrescine. N-Carbamoylputrescine + H2O <=> Putrescine + CO2 + Ammonia (R01152, EC 3.5.1.53). Catalysed by N-carbamoylputrescine amidase: A254_01754.
* L-1-Pyrroline-3-hydroxy-5-carboxylate => Hydroxyproline. Hydroxyproline + NAD+ <=> L-1-Pyrroline-3-hydroxy-5-carboxylate + NADH + H+ (R03291, EC 1.5.1.2). Catalysed by pyrroline-5-carboxylate reductase: A254_00942, A254_00047.
* L-1-Pyrroline-3-hydroxy-5-carboxylate => Hydroxyproline. Hydroxyproline + NADP+ <=> L-1-Pyrroline-3-hydroxy-5-carboxylate + NADPH + H+ (R03293, EC 1.5.1.2). Catalysed by pyrroline-5-carboxylate reductase: A254_00942, A254_00047.
* L-erythro-4-Hydroxyglutamate => (4R)-4-Hydroxy-2-oxoglutarate. L-erythro-4-Hydroxyglutamate + 2-Oxoglutarate <=> (4R)-4-Hydroxy-2-oxoglutarate + L-Glutamate (R05052, EC 2.6.1.1). Catalysed by aspartate aminotransferase: A254_00919.
* 1-Pyrroline-2-carboxylate => L-Proline. L-Proline + NAD+ <=> 1-Pyrroline-2-carboxylate + NADH + H+ (R01246, EC 1.5.1.1). Catalysed by 1-piperideine-2-carboxylate/1-pyrroline-2-carboxylate reductase [NAD(P)H]: A254_01222.
* 1-Pyrroline-2-carboxylate => L-Proline. L-Proline + NADP+ <=> 1-Pyrroline-2-carboxylate + NADPH + H+ (R01249, EC 1.5.1.1). Catalysed by 1-piperideine-2-carboxylate/1-pyrroline-2-carboxylate reductase [NAD(P)H]: A254_01222.

## Modules complete in this genome
* Polyamine biosynthesis, arginine => ornithine => putrescine (M00134)
* Proline biosynthesis, glutamate => proline (M00015)
